A KEGG organism pathway
Organism: Streptococcus salivarius JIM8777 (Prokaryotes > Bacteria > Bacilli > Streptococcus)
Projected from a reference pathway through KEGG orthologs, so not all of it need apply to this organism.
Only part of this genome's gene assignments is listed here.

Interactions and regulation (reference wiring, genes placed by orthology)
* PTSI activates PTSH by phosphorylation.
* PTSH activates scrA, bglP/sacP, treP, celB and the complex of manN/ptnD + manM + manL/manX by phosphorylation.
* The complex of manN/ptnD + manM + manL/manX is linked to D-Mannose 6-phosphate (relation type not given).
* bglP/sacP is linked to Arbutin 6-phosphate/Salicin 6-phosphate (relation type not given).
* scrA is linked to Sucrose 6-phosphate (relation type not given).
* treP is linked to alpha,alpha'-Trehalose 6-phosphate (relation type not given).
* celB is linked to N,N'-Diacetylchitobiose 6'-phosphate/6-Phospho-beta-D-glucosyl-(1,4)-D-glucose (relation type not given).
* PTSH activates fruA by phosphorylation.
* D-Mannose is linked to the complex of manN/ptnD + manM + manL/manX (relation type not given).
* SALIVA_0382 [fruK] is linked to beta-D-Fructose 1,6-bisphosphate (relation type not given).
* Sucrose is linked to scrA (relation type not given).
* Arbutin/Salicin is linked to bglP/sacP (relation type not given).
* alpha,alpha-Trehalose is linked to treP (relation type not given).
* Cellobiose/Chitobiose is linked to celB (relation type not given).

Genes
* SALIVA_0382: 1-phosphofructokinase (fructose 1-phosphate kinase) [K00882; EC 2.7.1.56]
* bglP (SALIVA_0495): beta-glucoside PTS system EIICBA component [K02757; EC 2.7.1.-]
* sacP (SALIVA_2019): beta-glucoside PTS system EIICBA component [K02757; EC 2.7.1.-]
* celB (SALIVA_1385): cellobiose PTS, EIIC [K02761]
* fruA (SALIVA_0383): PTS system fructose-specific EIIABC component (EIIABC-Fru) [K02770; EC 2.7.1.202]
* PTSH (SALIVA_0803): phosphocarrier protein HPr [K02784]
* manL (SALIVA_0305): mannose PTS system component IIAB [K02794; EC 2.7.1.191]
* manX (SALIVA_0309): PTS system mannose-specific EIIAB component (EIIAB-Man) [K02794; EC 2.7.1.191]
* manM (SALIVA_0304): mannose PTS system component IIC [K02795]
* manN (SALIVA_0303): mannose PTS system EIID component [K02796]
* ptnD (SALIVA_0307): mannose PTS system EIID component [K02796]
* scrA (SALIVA_1804): PTS system sucrose-specific EIIBCA component (EIIBCA-Scr) (EII-Scr) [Includes: Sucrose-specific phosphotransferase enzyme IIB component (EC 2.7.1.69) (PTS system sucrose-specific EIIB component); Sucrose permease IIC component (PTS system sucrose-specific EIIC component); Sucrose-specific phosphotransferase enzyme IIA component (PTS system sucrose-specific EIIA component)] [K02810; EC 2.7.1.211]
* treP (SALIVA_1953): PTS system trehalose-specific EIIBC component (EIIBC-Tre) (EII-Tre) [Includes: Trehalose-specific phosphotransferase enzyme IIB component (PTS system trehalose-specific EIIB component); Trehalose permease IIC component (PTS system trehalose-specific EIIC component)] [K02819; EC 2.7.1.201]
* PTSI (SALIVA_0804): phosphoenolpyruvate-protein phosphotransferase (phosphotransferase system, enzyme I) [K08483; EC 2.7.3.9]
* PTSG (SALIVA_0189): PTS system glucose-specific EIICBA component (EIICBA-Glc) [K20108; EC 2.7.1.208]

Name of this pathway: Phosphotransferase system (PTS) - Streptococcus salivarius JIM8777
KEGG pathway stj02060
Class: Environmental Information Processing > Membrane transport
